Fructose and mannose metabolism in an organism or community that the file does not name
Subsystem of SRR9219891.asm1 (Gibbons-Lab/2021_microbiome_course_data), a genome-scale metabolic model of an organism or community that the file does not name. It holds 9 reactions and 15 genes.
The model file names no subsystems; reactions are grouped by the subsystem or pathway that their identifiers have in BiGG, VMH, KEGG or MetaCyc, so a group may be only a fragment of its pathway.

1. A6PAG
   ATP + D-Galactose -> ADP + D-Galactose 6-phosphate + H+  (cytosol)
   Genes: k141_40_389

2. A6PAG2
   ATP + Beta D-Galactose -> ADP + D-Galactose 6-phosphate + H+  (cytosol)
   Genes: k141_40_389

3. CD6P
   CTP + D-Fructose 6-phosphate -> CDP + D-Fructose 1,6-bisphosphate + H+  (cytosol)
   Genes: k141_62_62

4. D Fructose 1 phosphate D glyceraldehyde 3 phosphate lyase, EC 4.1.2.13
   D-Fructose 1-phosphate <-> Dihydroxyacetone phosphate + D-Glyceraldehyde  (cytosol)
   Genes: k141_61_104 or k141_84_137 or k141_94_127 or k141_94_18 or k141_95_118

5. ID6P
   D-Fructose 6-phosphate + ITP -> D-Fructose 1,6-bisphosphate + H+ + IDP  (cytosol)
   Genes: k141_62_62

6. Mannose 1 phosphate guanylyltransferase, EC 2.7.7.13
   GTP + H+ + D-Mannose 1-phosphate -> GDP-D-mannose + Diphosphate  (cytosol)
   Genes: k141_28_96 or k141_84_177 or k141_84_187

7. L-rhamnose transport via proton symport
   H+ [extracellular space] + L-Rhamnose [extracellular space] -> H+ [cytosol] + L-Rhamnose [cytosol]
   Genes: k141_111_277

8. D sorbitol dehydrogenase  D fructose producing, EC 1.1.1.14, 1.1.1.15
   NAD+ + D-Sorbitol -> D-Fructose + H+ + NADH  (cytosol)
   Genes: k141_111_276 or k141_111_278 or k141_61_140 or k141_95_78

9. UTP:D-fructose-6-phosphate 1-phosphotransferase EC:2.7.1.11
   D-Fructose 6-phosphate + UTP -> D-Fructose 1,6-bisphosphate + H+ + UDP  (cytosol)
   Genes: k141_62_62